One subsystem of Path2Models BMID000000142214, a genome-scale metabolic model of Vibrio cholerae serotype O1 (strain ATCC 39541 / Ogawa 395 / O395): 1 reaction and 2 genes.
The model assigns no subsystems; reactions are grouped by the KEGG pathway of their KEGG reaction, so a group may be only a fragment of its pathway. Arrows are two-way because the pipeline did not curate directions.

1. acetaldehyde:NAD+ oxidoreductase (CoA-acetylating), EC 1.2.1.10
   H(+) + NADH(2-) + acetyl-CoA(4-) ⇌ CoA + acetaldehyde + NAD(+)  (intracellular)
   Genes: VC395_2148 or MetaCyc_GI4W_1704_MONOMER

Genes: VC395_2148, MetaCyc_GI4W_1704_MONOMER

Subsystem: Dioxin degradation